ecModel (SysBioChalmers/EnzymeConstrained_humanModels): Cholesterol biosynthesis 2
Organism: Homo sapiens
4 reactions and 3 genes.

- 5alpha-cholesta-7,24-dien-3beta-ol [cytosol] + H+ [cytosol] + NADPH [cytosol] + 0.0016244 prot_Q15392 [extracellular] → lathosterol [cytosol] + NADP+ [cytosol]. (No1), encoded by DHCR24.
- H+ [cytosol] + lathosterol [cytosol] + NADH [cytosol] + O2 [cytosol] + 0.00079365 prot_O75845 [extracellular] → 2 H2O [cytosol] + NAD+ [cytosol] + provitamin D3 [cytosol]. (No1), encoded by SC5D.
- H+ [cytosol] + NADPH [cytosol] + provitamin D3 [cytosol] + 0.50547 prot_Q9UBM7 [extracellular] → cholesterol [cytosol] + NADP+ [cytosol]. (No1), encoded by DHCR7.
- H+ [cytosol] + lathosterol [cytosol] + NADPH [cytosol] + O2 [cytosol] + 0.00079365 prot_O75845 [extracellular] → 2 H2O [cytosol] + NADP+ [cytosol] + provitamin D3 [cytosol]. (No1), encoded by SC5D.

Genes: DHCR24, SC5D, DHCR7